Imatm1 (ssbio/Alveolar-Macrophage): Miscellaneous
Organism: Homo sapiens
17 reactions and 35 genes.

1. carbonate hydro-lyase (carbon-dioxide-forming) (MAR05407), EC 4.2.1.1
   CO2 + H2O <=> H+ + HCO3-  (extracellular)
   Genes: CA12 or CA2 or CA9 or CA14 or CA6 or CA4
   Evidence: PMID 10938543, 11493685, 12713833, 12747791, 14640555, 17259996, 17504134, 17826101, 7011879, 7672338

2. carbonate hydro-lyase (carbon-dioxide-forming) (MAR03955), EC 4.2.1.1
   CO2 + H2O <=> H+ + HCO3-  (cytosol)
   Genes: CA2 or CA1 or CA3 or CA7 or CA13

3. methanol:hydrogen-peroxide oxidoreductase (MAR04201), EC 1.11.1.6, 1.11.1.7
   H2O2 + methanol => formaldehyde + 2 H2O  (cytosol)
   Genes: PRDX6 or EPX or CAT or PXDN or LPO
   Evidence: PMID 12054464

4. MAR05128
   NH4+ <=> H+ + NH3  (extracellular)

5. Triphosphate phosphohydrolase (MAR05363), EC 3.6.1.25
   H2O + triphosphate => H+ + Pi + PPi  (cytosol)
   Evidence: PMID 11278456

6. diphosphate phosphohydrolase (MAR07794)
   H2O + PPi => H+ + 2 Pi  (nucleus)
   Genes: LHPP or PPA2 or PRUNE1 or PPA1

7. MAR08752, EC 1.11.1.7, 1.11.1.8, 1.11.2.2
   H2O2 + methanol => formaldehyde + 2 H2O  (lysosome)
   Genes: MPO or TPO or PRDX6 or EPX or LPO

8. Steroyl Coenzyme A, Hydrogen-Donor:Oxygen Oxidoreductase Polyunsaturated Fatty Acid Biosynthesis (MAR02126), EC 1.14.19.1
   2 ferrocytochrome B5 + 2 H+ + O2 + palmitoyl-CoA => 2 ferricytochrome B5 + 2 H2O + palmitoleoyl-CoA  (cytosol)
   Genes: SCD or SCD5
   Evidence: PMID 15907797, 17530838, 18286258

9. Steroyl Coenzyme A, Hydrogen-Donor:Oxygen Oxidoreductase Polyunsaturated Fatty Acid Biosynthesis (MAR02128), EC 1.14.19.1
   2 ferrocytochrome B5 + 2 H+ + O2 + stearoyl-CoA => 2 ferricytochrome B5 + 2 H2O + oleoyl-CoA  (cytosol)
   Genes: SCD or SCD5
   Evidence: PMID 15907797, 17530838, 18286258

10. Uroporphyrinogen I Carboxy-Lyase (MAR02198), EC 4.1.1.37
   4 H+ + uroporphyrinogen I <=> 4 CO2 + coproporphyrinogen I  (extracellular)
   Genes: UROD
   Evidence: PMID 17360334

11. Sterol O-Acyltransferase (MAR02306), EC 2.3.1.26
   cholesterol + (2E)-hexadecenoyl-CoA => cholesterol-ester-palmn + CoA  (endoplasmic reticulum)
   Genes: SOAT1 or SOAT2
   Evidence: PMID 2760547, 7822296, 9242919

12. Glycerol-3-Phosphate 1-O-Acyltransferase (MAR02308), EC 2.3.1.15
   sn-glycerol-3-phosphate + (2E)-hexadecenoyl-CoA => 1-acylglycerol-3P-palmn + CoA  (cytosol)
   Genes: GPAT3 or GPAT4
   Evidence: PMID 12573444, 17170135, 17389595

13. 2',3'-Cyclic-Nucleotide 3'-Phosphodiesterase (MAR02958), EC 3.1.4.37
   H2O + 2,3-cyclic-UMP <=> H+ + 3-UMP  (extracellular)
   Genes: CNP
   Evidence: PMID 12225906

14. Carboxypeptidase A (MAR03043), EC 3.4.17.1
   H2O + kinetensin <=> leucine + kinetensin 1-8  (extracellular)
   Genes: CPA1 or CPA2 or CPA5 or CPA6
   Evidence: PMID 1800960

15. Carboxypeptidase A (MAR03045), EC 3.4.17.1
   H2O + neuromedin N <=> leucine + neuromedin N(1-4)  (extracellular)
   Genes: CPA1 or CPA2 or CPA5 or CPA6
   Evidence: PMID 1309362

16. Peptidyl-Dipeptidase A (MAR03127), EC 3.4.15.1
   H2O + N-acetyl-seryl-aspartyl-lysyl-proline <=> N-acetyl-seryl-aspartate + lysyl-proline  (extracellular)
   Genes: ACE2 or ACE
   Evidence: PMID 11244003

17. Transport of De-Fuc Form of Pa6, Lysosomal (MAR12126)
   de-Fuc form of PA6 (wo peptide linkage) [cytosol] <=> de-Fuc form of PA6 (wo peptide linkage) [lysosome]